One carbon pool by folate in Lachnospiraceae bacterium 2 1 46FAA (metagenomic species pangenome msp_0868)
Subsystem of Gut microbiome atlas model msp_0868, a genome-scale metabolic model of Lachnospiraceae bacterium 2 1 46FAA (metagenomic species pangenome msp_0868). It holds 14 reactions.
The model file names no subsystems; reactions are grouped by the subsystem or pathway that their identifiers have in BiGG, VMH, KEGG or MetaCyc, so a group may be only a fragment of its pathway.

1. 5,6,7,8-Tetrahydrofolate:NAD+ oxidoreductase (rxn00684), EC 1.5.1.3
   NADH + H+ + Dihydrofolate => NAD + Tetrahydrofolate  (cytosol)

2. Formate:tetrahydrofolate ligase (ADP-forming) (rxn00690), EC 3.5.4.9, 6.3.4.3
   ATP + Formate + Tetrahydrofolate => ADP + Phosphate + 10-Formyltetrahydrofolate  (cytosol)

3. 5,10-Methenyltetrahydrofolate 5-hydrolase(decyclizing) (rxn01211), EC 3.5.4.9, 6.3.4.3
   H2O + 5-10-Methenyltetrahydrofolate <=> H+ + 10-Formyltetrahydrofolate  (cytosol)

4. 10-Formyltetrahydrofolate:L-methionyl-tRNA N-formyltransferase (rxn06538), EC 2.1.2.9
   10-Formyltetrahydrofolate + L-Methionyl-tRNA => H+ + Tetrahydrofolate + N-Formylmethionyl-tRNA  (cytosol)

5. dihydrofolate reductase (rxn12649), EC 1.5.1.3
   2 NADP + Tetrahydrofolate => 2 NADPH + 2 H+ + Folate  (cytosol)

6. 5,6,7,8-Tetrahydrofolate:NAD+ oxidoreductase (rxn14120), EC 1.5.1.3
   2 NAD + Tetrahydrofolate <=> 2 NADH + 2 H+ + Folate  (cytosol)

7. 5,6,7,8-Tetrahydrofolate:NADP+ oxidoreductase (rxn00686), EC 1.5.1.3
   NADPH + H+ + Dihydrofolate => NADP + Tetrahydrofolate  (cytosol)

8. 5,10-methylenetetrahydrofolate:NADP+ oxidoreductase (rxn00907), EC 1.5.1.5
   NADP + 5-10-Methylenetetrahydrofolate <=> NADPH + 5-10-Methenyltetrahydrofolate  (cytosol)

9. rxn03005, EC 2.1.2.2
   H2O + 5-10-Methenyltetrahydrofolate + GAR => 2 H+ + Tetrahydrofolate + N-Formyl-GAR  (cytosol)

10. 5-methyltetrahydrofolate:NADP+ oxidoreductase (rxn00910), EC 1.5.1.20, 1.7.99.5
   NADPH + H+ + 5-10-Methylenetetrahydrofolate => NADP + 5-Methyltetrahydrofolate  (cytosol)

11. Dihydrofolate:NAD+ oxidoreductase (rxn01601), EC 1.5.1.3
   NAD + Dihydrofolate => NADH + H+ + Folate  (cytosol)

12. Dihydrofolate:NADP+ oxidoreductase (rxn01602), EC 1.5.1.3
   NADP + Dihydrofolate => NADPH + H+ + Folate  (cytosol)

13. 5-Formyltetrahydrofolate cyclo-ligase (ADP-forming) (rxn01653), EC 6.3.3.2
   ATP + 5-Formyltetrahydrofolate => ADP + Phosphate + 5-10-Methenyltetrahydrofolate  (cytosol)

14. 5-methyltetrahydrofolate:NAD+ oxidoreductase (rxn04954), EC 1.5.1.20
   NADH + H+ + 5-10-Methylenetetrahydrofolate => NAD + 5-Methyltetrahydrofolate  (cytosol)